Serotonin and melatonin biosynthesis in Homo sapiens
Subsystem of ecModel (SysBioChalmers/EnzymeConstrained_humanModels), a genome-scale metabolic model of Homo sapiens. It holds 14 reactions and 28 genes.
The model file names no subsystems; reactions are grouped by the subsystem or pathway that their identifiers have in BiGG, VMH, KEGG or MetaCyc, so a group may be only a fragment of its pathway.

1. (arm)
   O2 + tetrahydrobiopterin + tryptophan => pmet_HMR_4537  (cytosol)
   Genes: TPH1 or TPH2

2. (No1)
   5-hydroxy-L-tryptophan [cytosol] + 0.000414594 prot_P20711 [extracellular] => CO2 [cytosol] + serotonin [cytosol]
   Genes: DDC

3. (No1)
   acetyl-CoA [cytosol] + serotonin [cytosol] + 1.0725e-05 prot_Q16613 [extracellular] => CoA [cytosol] + N-acetyl-serotonin [cytosol]
   Genes: AANAT

4. (No1)
   N-acetyl-serotonin [cytosol] + SAM [cytosol] + 3.15657e-06 prot_P46597 [extracellular] => melatonin [cytosol] + SAH [cytosol]
   Genes: ENSG00000196433

5. (arm)
   melatonin + O2 => pmet_HMR_4550  (cytosol)
   Genes: IDO1 or IDO2

6. (reversible) (arm)
   hydroxide + melatonin => pmet_HMR_4548_REV  (cytosol)
   Genes: CYP1B1 or CYP1A1 or CYP1A2

7. (arm)
   H2O + O2 + serotonin => pmet_HMR_4558  (cytosol)
   Genes: MAOB or MAOA

8. (arm)
   6-hydroxymelatonin + H+ => pmet_HMR_4548  (cytosol)
   Genes: CYP1B1 or CYP1A1 or CYP1A2

9. (arm)
   5-hydroxyindoleacetaldehyde + H2O + NAD+ => pmet_HMR_4559  (cytosol)
   Genes: ALDH3A2 or ALDH2 or ALDH1B1 or ALDH9A1 or ALDH7A1

10. (No1)
   5-hydroxyindoleacetaldehyde [cytosol] + H2O [cytosol] + O2 [cytosol] + 9.25926e-06 prot_Q06278 [extracellular] => 5-hydroxyindoleacetate [cytosol] + H2O2 [cytosol]
   Genes: AOX1

11. (No1)
   5-hydroxyindoleacetate [cytosol] + SAM [cytosol] + 3.15657e-06 prot_P46597 [extracellular] => 5-methoxyindoleacetate [cytosol] + SAH [cytosol]
   Genes: ENSG00000196433

12. (arm)
   5-hydroxyindoleacetaldehyde + H+ + NADPH => pmet_HMR_4561  (cytosol)
   Genes: ADHFE1 or ADH6 or ADH1A or ADH7 or ADH1B or ADH5 or ADH4 or ADH1C

13. (arm)
   5-hydroxytryptophol + SAM => pmet_HMR_4563  (cytosol)
   Genes: COMT or LRRC51

14. (reversible) (arm)
   5-hydroxytryptophol + NADP+ => pmet_HMR_4561_REV  (cytosol)
   Genes: ADHFE1 or ADH6 or ADH1A or ADH7 or ADH1B or ADH5 or ADH4 or ADH1C

Genes: TPH1, TPH2, DDC, AANAT, ENSG00000196433, CYP1B1, CYP1A1, CYP1A2, IDO1, IDO2, MAOB, MAOA, ALDH3A2, ALDH2, ALDH1B1, ALDH9A1, ALDH7A1, AOX1, ADHFE1, ADH6, ADH1A, ADH7, ADH1B, ADH5, ADH4, ADH1C, COMT, LRRC51